Purine metabolism in Escherichia coli (genome 562.63820)
Subsystem of BiGGr 562_63820, a genome-scale metabolic model of Escherichia coli (genome 562.63820). It holds 3 reactions and 2 genes.
The model file names no subsystems; reactions are grouped by the subsystem or pathway that their identifiers have in BiGG, VMH, KEGG or MetaCyc, so a group may be only a fragment of its pathway.

1. guanylate cyclase (GUAC), EC 4.6.1.1, 4.6.1.2
   GTP(4-) => 3',5'-cyclic GMP(1-) + diphosphate(3-)  (cytosol)

2. guanosine-5'-triphosphate,3'-diphosphate diphosphatase (GDTP), EC 3.6.1.11, 3.6.1.40
   guanosine 3'-diphosphate 5'-triphosphate(7-) + water => hydron + hydrogenphosphate + guanosine 3',5'-bis(diphosphate)(6-)  (cytosol)
   Genes: NKCNECJK_04615

3. guanine deaminase (GUAD_1), EC 3.5.4.3
   guanine + water + hydron => ammonium + 7H-xanthine  (cytosol)
   Genes: NKCNECJK_00945

Genes: NKCNECJK_00945, NKCNECJK_04615